Exchange and demand reactions in Psychroflexus torquis ATCC 700755
Subsystem of KBase model GCF_000153485.2, a genome-scale metabolic model of Psychroflexus torquis ATCC 700755. It holds 65 reactions.

Boundary reactions, extracellular space, leaves the system: CO2; Gly-Gln; Deoxyuridine; Vitamin B12r; gly-pro-L; Gly-Tyr; Deoxycytidine; Gly-Phe; Glycine; ala-L-asp-L; Gly-Cys; ala-L-glu-L; Gly-Leu; gly-glu-L; Cytidine; Deoxyadenosine; met-L-ala-L; Nicotinamide ribonucleotide; ocdca; Ala-His; Adenosine; Deoxyinosine; Deoxyguanosine; Palmitate; Uridine; Gly-Met; Xylose; Choline; Thymidine; Cys-Gly; ala-L-Thr-L; Ala-Gln; Cd2+; Cbl; L-alanylglycine; Inosine; Glycerol; Myristic acid; Ala-Leu; gly-asp-L; PPi; Vitamin B12; gly-asn-L; L-Proline.
Boundary reactions, extracellular space, both ways: Fe2+; Co2+; Mg; Zn2+; Mn2+; Cl-; fe3; D-Glucose; NH3; Na+; Phosphate; Ca2+; K+; O2; H+; H2O; Cu2+; Sulfate.
Boundary reactions, cytosol, leaves the system: glycogen(n-1); S-Adenosyl-4-methylthio-2-oxobutanoate; Biomass.